One subsystem of Path2Models BMID000000142448, a genome-scale metabolic model of Mycobacterium tuberculosis (strain ATCC 35801 / TMC 107 / Erdman): 2 reactions and 2 genes.
The model assigns no subsystems; reactions are grouped by the KEGG pathway of their KEGG reaction, so a group may be only a fragment of its pathway. Arrows are two-way because the pipeline did not curate directions.

1. 3alpha,7alpha-dihydroxy-5beta-cholestanoyl-CoA 25-epimerase, EC 5.1.99.4
   (25R)-3alpha,7alpha-dihydroxy-5beta-cholestan-26-oyl-CoA(4-) ⇌ (25S)-3α,7α-dihydroxy-5β-cholestanoyl-CoA  (intracellular)
   Genes: ERDMAN_0947 or ERDMAN_1280

2. 3alpha,7alpha,12alpha-trihydroxy-5beta-cholestan-26-oyl-CoA 25-epimerase, EC 5.1.99.4
   (25R)-3alpha,7alpha,12alpha-trihydroxy-5beta-cholestan-26-oyl-CoA(4-) ⇌ (25S)-3α,7α,12α-trihydroxy-5β-cholestanoyl-CoA  (intracellular)
   Genes: ERDMAN_0947 or ERDMAN_1280

Genes: ERDMAN_0947, ERDMAN_1280

Subsystem: Primary bile acid biosynthesis